One subsystem of Lactobacillus plantarum 90sk (Tjmoutinho/Lactobacillus), a genome-scale metabolic model of Lactiplantibacillus plantarum: 4 reactions and 3 genes.
The model file names no subsystems; reactions are grouped by the subsystem or pathway that their identifiers have in BiGG, VMH, KEGG or MetaCyc, so a group may be only a fragment of its pathway.

- H2O + NADP + 5-(2'-Formylethyl)-4,6-dihydroxypicolinate ⇌ NADPH + 2 H+ + 5-(2'-Carboxyethyl)-4,6-dihydroxypicolinate in the cytosol. rxn03366 (EC 1.2.1.-), encoded by 1590__SBML_DOTKSBML_DOT__peg_._1442.
- H2O + NAD + 5-(2'-Formylethyl)-4,6-dihydroxypicolinate ⇌ NADH + 2 H+ + 5-(2'-Carboxyethyl)-4,6-dihydroxypicolinate in the cytosol. rxn03365 (EC 1.2.1.-), encoded by 1590__SBML_DOTKSBML_DOT__peg_._1442.
- NAD + CoA + H+ + 2-Oxoadipate ⇌ NADH + CO2 + Glutaryl-CoA in the cytosol. 2-oxoadipate dehydrogenase complex (EC 1.2.4.2, 1.8.1.4, 2.3.1.61), encoded by 1590__SBML_DOTKSBML_DOT__peg_._2732.
- H2O + Indole-3-acetamide → NH3 + Indoleacetate in the cytosol. Indole-3-acetamide amidohydrolase (EC 3.5.1.4), encoded by 1590__SBML_DOTKSBML_DOT__peg_._2311.

Subsystem: Tryptophan metabolism